AGORA2 Escherichia coli O104 H4 str Ec11 4984: Valine, leucine, and isoleucine metabolism
Organism: Escherichia coli O104 H4 str Ec11 4984
32 reactions and 36 genes.

1. acyl-CoA dehydrogenase (Isobutiryl-CoA) (ACOADH2), EC 1.3.8.1
   2 isobutyryl-CoA(4-) + O2 -> 2 2-Methylprop-2-enoyl-CoA + 2 H2O  (cytosol)
   Genes: BAE68_RS19640

2. (2S)-alpha-Leucine 2,3-aminomutase (ALAM)
   L-leucine <-> (3R)-beta-Leucine  (cytosol)
   Genes: BAE68_RS06070

3. dihydroxy-acid dehydratase (2,3-dihydroxy-3-methylbutanoate) (DHAD1), EC 4.2.1.9
   (R)-2,3-Dihydroxy-3-methylbutanoate -> 3-methyl-2-oxobutanoate + H2O  (cytosol)
   Genes: 1240761.3.2950.peg

4. 3-methyl-2-oxobutanoate synthase (3MOBS), EC 2.3.3.13, 4.1.3.12
   3-Carboxy-3-hydroxy-4-methylpentanoate + CoA + H+ <-> 3-methyl-2-oxobutanoate + Acetyl-CoA + H2O  (cytosol)
   Genes: 1240761.3.3741.peg

5. Valine Transaminase (VALTA), EC 2.6.1.42, 2.6.1.6
   2-Oxoglutarate + L-valine <-> 3-methyl-2-oxobutanoate + L-glutamate  (cytosol)
   Genes: 1240761.3.2949_18.peg

6. Valine-pyruvate aminotransferase, reversible (VPAMTr), EC 2.6.1.66
   Pyruvate + L-valine <-> 3-methyl-2-oxobutanoate + L-alanine  (cytosol)
   Genes: 1240761.3.2680.peg

7. Isoleucine Transaminase (ILETA), EC 2.6.1.42
   2-Oxoglutarate + L-isoleucine <-> 3-methyl-2-oxopentanoate + L-glutamate  (cytosol)
   Genes: 1240761.3.2949_18.peg

8. 2-oxoisovalerate dehydrogenase (acylating; 3-methyl-2-oxopentanoate) (OIVD3), EC 1.2.1.25
   3-methyl-2-oxopentanoate + CoA + NAD+ -> 2-methylbutanoyl-CoA(4-) + CO2 + NADH  (cytosol)

9. (S)-2-methylbutanoyl-CoA:oxygen 2,3-oxidoreductase (ACOAD20), EC 1.3.8.1
   2 2-methylbutanoyl-CoA(4-) + O2 -> 2 2-methylcrotonoyl-CoA(4-) + 2 H2O  (cytosol)
   Genes: BAE68_RS19640

10. Leucine Transaminase (LEUTA), EC 2.6.1.42, 2.6.1.6, 2.6.1.67
   2-Oxoglutarate + L-leucine <-> 4-methyl-2-oxopentanoate + L-glutamate  (cytosol)
   Genes: 1240761.3.2949_18.peg

11. 2-oxoisovalerate dehydrogenase (acylating; 4-methyl-2-oxopentaoate) (OIVD1r), EC 1.2.1.25
   4-methyl-2-oxopentanoate + CoA + NAD+ <-> CO2 + Isovaleryl-CoA + NADH  (cytosol)

12. 3 hydroxyisobutyrate dehydrogenase (HIBD), EC 1.1.1.31
   3-hydroxy-2-methylpropanoate + NAD+ -> 2-methyl-3-oxopropanoate + H+ + NADH  (cytosol)
   Genes: BAE68_RS15155 or BAE68_RS06435

13. (2R,3S)-3-methylmalate:NAD+ oxidoreductase (IPMD2)
   D-erythro-3-Methylmalate + NAD+ -> 2-Oxobutanoate + CO2 + NADH  (cytosol)
   Genes: 1240761.3.3740.peg

14. (S)-2-Aceto-2-hydroxybutanoate pyruvate-lyase (carboxylating) (ACHBPL), EC 2.2.1.6
   2-Oxobutanoate + Hydroxy ethyl Thiamin diphosphate <-> (S)-2-Aceto-2-hydroxybutanoate + Thiamine diphosphate  (cytosol)
   Genes: 1240761.3.2848_7.peg or 1240761.3.2849_6.peg or 1240761.3.2947_6.peg or 1240761.3.2948_7.peg or 1240761.3.3746_6.peg or 1240761.3.3747_7.peg

15. (S)-2-Aceto-2-hydroxybutanoate isomerase (2AHBUTI), EC 1.1.1.86, 5.4.99.3
   (S)-2-Aceto-2-hydroxybutanoate <-> (R)-3-Hydroxy-3-methyl-2-oxopentanoate  (cytosol)
   Genes: (BAE68_RS14775 or WP_001387186.1) or (WP_001387186.1 or BAE68_RS14775)

16. (R)-2,3-Dihydroxy-3-methylpentanoate:NADP+ oxidoreductase (23DHMPO), EC 1.1.1.86
   (R)-2,3-Dihydroxy-3-methylpentanoate + NADP+ <-> (R)-3-Hydroxy-3-methyl-2-oxopentanoate + H+ + NADPH  (cytosol)
   Genes: (BAE68_RS14775 or WP_001387186.1) or (BAE68_RS14775 or WP_001387186.1)

17. ketol-acid reductoisomerase (2-Acetolactate) (KARA2), EC 1.1.1.86
   (S)-2-Aceto-2-hydroxybutanoate + H+ + NADPH <-> (R)-2,3-Dihydroxy-3-methylpentanoate + NADP+  (cytosol)
   Genes: 1240761.3.2953.peg

18. Dihydroxy-acid dehydratase (2,3-dihydroxy-3-methylpentanoate) (DHAD2), EC 4.2.1.9
   (R)-2,3-Dihydroxy-3-methylpentanoate -> 3-methyl-2-oxopentanoate + H2O  (cytosol)
   Genes: 1240761.3.2950.peg

19. pyruvatethiamin diphosphate acetaldehydetransferase (ACLS_a), EC 2.2.1.6
   H+ + Pyruvate + Thiamine diphosphate -> CO2 + Hydroxy ethyl Thiamin diphosphate  (cytosol)
   Genes: ((BAE68_RS14230 or WP_001252744.1 or BAE68_RS14750 or BAE68_RS18800 or BAE68_RS17755) and (BAE68_RS14235 or BAE68_RS18795 or BAE68_RS14745)) or (WP_000003820.1 or BAE68_RS18980) or (WP_000168480.1 or WP_001387298.1)

20. 2-Acetolactate pyruvate-lyase (carboxylating) (ACLS_b), EC 2.2.1.6
   (S)-2-Acetolactate + Thiamine diphosphate <-> Hydroxy ethyl Thiamin diphosphate + Pyruvate  (cytosol)
   Genes: 1240761.3.2848_7.peg or 1240761.3.2849_6.peg or 1240761.3.2947_6.peg or 1240761.3.2948_7.peg or 1240761.3.3746_6.peg or 1240761.3.3747_7.peg

21. acetolactate synthase (ACLS), EC 2.2.1.6
   H+ + 2 Pyruvate -> (S)-2-Acetolactate + CO2  (cytosol)
   Genes: WP_001387298.1 or WP_000168480.1

22. (S)-2-Acetolactate isomerase (ALACI), EC 5.4.99.3, 1.1.1.86
   (S)-2-Acetolactate <-> 2-Oxo-3-hydroxyisovalerate  (cytosol)
   Genes: 1240761.3.2953.peg

23. ketol-acid reductoisomerase (2,3-dihydroxy-3-methylbutanoate) (KARA3), EC 1.1.1.86
   (R)-2,3-Dihydroxy-3-methylbutanoate + NADP+ <-> 2-Oxo-3-hydroxyisovalerate + H+ + NADPH  (cytosol)
   Genes: 1240761.3.2953.peg

24. ketol-acid reductoisomerase (2,3-dihydroxy-3-methylbutanoate) (KARA1), EC 1.1.1.86
   (R)-2,3-Dihydroxy-3-methylbutanoate + NADP+ <-> (S)-2-Acetolactate + H+ + NADPH  (cytosol)
   Genes: 1240761.3.2953.peg

25. Lipoamide synthase (LPAMS), EC 1.2.4.1
   S-Acetyldihydrolipoamide + Thiamine diphosphate -> Hydroxy ethyl Thiamin diphosphate + lipoamide  (cytosol)
   Genes: BAE68_RS18980 or WP_000003820.1

26. 3-isopropylmalate dehydrogenase (EC 1.1.1.85) (IPMDr)
   3-Carboxy-2-hydroxy-4-methylpentanoate + NAD+ <-> 3-Carboxy-4-methyl-2-oxopentanoate + H+ + NADH  (cytosol)
   Genes: 1240761.3.3740.peg

27. 2-Oxo-4-methyl-3-carboxypentanoate decarboxylation (OMCDC), EC 1.1.1.85
   3-Carboxy-4-methyl-2-oxopentanoate + H+ -> 4-methyl-2-oxopentanoate + CO2  (cytosol)

28. 3-isopropylmalate dehydratase (IPPMIa), EC 4.2.1.33
   3-Carboxy-2-hydroxy-4-methylpentanoate <-> 2-Isopropylmaleate + H2O  (cytosol)
   Genes: 1240761.3.3738_16.peg or 1240761.3.3739_15.peg

29. 2-isopropylmalate hydratase (IPPMIb), EC 4.2.1.33
   2-Isopropylmaleate + H2O <-> 3-Carboxy-3-hydroxy-4-methylpentanoate  (cytosol)
   Genes: 1240761.3.3738_16.peg or 1240761.3.3739_15.peg

30. 2-Methylacetyl-CoA thiolase (MACCOAT), EC 2.3.1.16
   2-methylacetoacetyl-CoA(4-) + CoA -> Acetyl-CoA + Propanoyl-CoA  (cytosol)
   Genes: BAE68_RS15150 or BAE68_RS06440

31. Methylmalonyl Coenzyme A Decarboxylase (MMCD), EC 4.1.1.9
   H+ + (S)-methylmalonyl-CoA(5-) -> CO2 + Propanoyl-CoA  (cytosol)
   Genes: WP_000122080.1 or BAE68_RS09465

32. (2R,3S)-2-methylmalyl-CoA hydro-lyase (2-methylfumaryl-CoA-forming) (MMCOAHL)
   L-erythro-3-Methylmalyl-CoA <-> H2O + H+ + Mesaconyl-CoA  (cytosol)
   Genes: BAE68_RS15155 or BAE68_RS06435

Genes: BAE68_RS14775, WP_001387186.1, 1240761.3.3741.peg, 1240761.3.2848_7.peg, 1240761.3.2849_6.peg, 1240761.3.2947_6.peg, 1240761.3.2948_7.peg, 1240761.3.3746_6.peg, 1240761.3.3747_7.peg, WP_001387298.1, WP_000168480.1, BAE68_RS14230, WP_001252744.1, BAE68_RS14750, BAE68_RS18800, BAE68_RS17755, BAE68_RS14235, BAE68_RS18795, BAE68_RS14745, WP_000003820.1, BAE68_RS18980, BAE68_RS19640, 1240761.3.2953.peg, BAE68_RS06070, 1240761.3.2950.peg, BAE68_RS15155, BAE68_RS06435, 1240761.3.2949_18.peg, 1240761.3.3740.peg, 1240761.3.3738_16.peg, 1240761.3.3739_15.peg, BAE68_RS15150, BAE68_RS06440, WP_000122080.1, BAE68_RS09465, 1240761.3.2680.peg